Transport in Homo sapiens (part 71 of 102)
Subsystem of EC_HMR_wBiomass (SysBioChalmers/EnzymeConstrained_humanModels), a genome-scale metabolic model of Homo sapiens. It holds 22879 reactions.
The model file names no subsystems; reactions are grouped by the subsystem or pathway that their identifiers have in BiGG, VMH, KEGG or MetaCyc, so a group may be only a fragment of its pathway.

15841. (No2) (HMR_7080No2)
   0.000479837 prot_Q9H4Y5 [peroxisome] + pmet_HMR_7080 [cytosol] → 1-nitro-5-glutathionyl-6-hydroxy-5,6-dihydronaphthalene [cytosol]

15842. (No3) (HMR_7080No3)
   2.02758e-07 prot_P09211 [peroxisome] + pmet_HMR_7080 [cytosol] → 1-nitro-5-glutathionyl-6-hydroxy-5,6-dihydronaphthalene [cytosol]

15843. (No4) (HMR_7080No4)
   2.02758e-07 prot_Q99735 [peroxisome] + pmet_HMR_7080 [cytosol] → 1-nitro-5-glutathionyl-6-hydroxy-5,6-dihydronaphthalene [cytosol]

15844. (No5) (HMR_7080No5)
   2.02758e-07 prot_P0CG30 [peroxisome] + pmet_HMR_7080 [cytosol] → 1-nitro-5-glutathionyl-6-hydroxy-5,6-dihydronaphthalene [cytosol]

15845. (No6) (HMR_7080No6)
   2.02758e-07 prot_P09488 [peroxisome] + pmet_HMR_7080 [cytosol] → 1-nitro-5-glutathionyl-6-hydroxy-5,6-dihydronaphthalene [cytosol]

15846. (No7) (HMR_7080No7)
   2.02758e-07 prot_P46439 [peroxisome] + pmet_HMR_7080 [cytosol] → 1-nitro-5-glutathionyl-6-hydroxy-5,6-dihydronaphthalene [cytosol]

15847. (No8) (HMR_7080No8)
   2.02758e-07 prot_P21266 [peroxisome] + pmet_HMR_7080 [cytosol] → 1-nitro-5-glutathionyl-6-hydroxy-5,6-dihydronaphthalene [cytosol]

15848. (No9) (HMR_7080No9)
   2.02758e-07 prot_O14880 [peroxisome] + pmet_HMR_7080 [cytosol] → 1-nitro-5-glutathionyl-6-hydroxy-5,6-dihydronaphthalene [cytosol]

15849. (No10) (HMR_7080No10)
   0.000479837 prot_P78417 [peroxisome] + pmet_HMR_7080 [cytosol] → 1-nitro-5-glutathionyl-6-hydroxy-5,6-dihydronaphthalene [cytosol]

15850. (No11) (HMR_7080No11)
   2.02758e-07 prot_Q03013 [peroxisome] + pmet_HMR_7080 [cytosol] → 1-nitro-5-glutathionyl-6-hydroxy-5,6-dihydronaphthalene [cytosol]

15851. (No12) (HMR_7080No12)
   2.02758e-07 prot_O15217 [peroxisome] + pmet_HMR_7080 [cytosol] → 1-nitro-5-glutathionyl-6-hydroxy-5,6-dihydronaphthalene [cytosol]

15852. (No13) (HMR_7080No13)
   2.02758e-07 prot_Q16772 [peroxisome] + pmet_HMR_7080 [cytosol] → 1-nitro-5-glutathionyl-6-hydroxy-5,6-dihydronaphthalene [cytosol]

15853. (No14) (HMR_7080No14)
   2.02758e-07 prot_Q7RTV2 [peroxisome] + pmet_HMR_7080 [cytosol] → 1-nitro-5-glutathionyl-6-hydroxy-5,6-dihydronaphthalene [cytosol]

15854. (No15) (HMR_7080No15)
   2.02758e-07 prot_Q9Y2Q3 [peroxisome] + pmet_HMR_7080 [cytosol] → 1-nitro-5-glutathionyl-6-hydroxy-5,6-dihydronaphthalene [cytosol]

15855. (No16) (HMR_7080No16)
   2.02758e-07 prot_P28161 [peroxisome] + pmet_HMR_7080 [cytosol] → 1-nitro-5-glutathionyl-6-hydroxy-5,6-dihydronaphthalene [cytosol]

15856. (No17) (HMR_7080No17)
   2.02758e-07 prot_P08263 [peroxisome] + pmet_HMR_7080 [cytosol] → 1-nitro-5-glutathionyl-6-hydroxy-5,6-dihydronaphthalene [cytosol]

15857. (No18) (HMR_7080No18)
   2.02758e-07 prot_P09210 [peroxisome] + pmet_HMR_7080 [cytosol] → 1-nitro-5-glutathionyl-6-hydroxy-5,6-dihydronaphthalene [cytosol]

15858. (No1) (HMR_7082No1)
   2.17865e-05 prot_Q9HB55 [peroxisome] + pmet_HMR_7082 [cytosol] → 1-nitronaphthalene-7,8-oxide [cytosol] + H2O [cytosol] + NADP+ [cytosol]

15859. (No2) (HMR_7082No2)
   2.17865e-05 prot_P20815 [peroxisome] + pmet_HMR_7082 [cytosol] → 1-nitronaphthalene-7,8-oxide [cytosol] + H2O [cytosol] + NADP+ [cytosol]

15860. (No3) (HMR_7082No3)
   2.17865e-05 prot_P33260 [peroxisome] + pmet_HMR_7082 [cytosol] → 1-nitronaphthalene-7,8-oxide [cytosol] + H2O [cytosol] + NADP+ [cytosol]

15861. (No4) (HMR_7082No4)
   2.17865e-05 prot_Q16678 [peroxisome] + pmet_HMR_7082 [cytosol] → 1-nitronaphthalene-7,8-oxide [cytosol] + H2O [cytosol] + NADP+ [cytosol]

15862. (No5) (HMR_7082No5)
   4.77563e-08 prot_P11712 [peroxisome] + pmet_HMR_7082 [cytosol] → 1-nitronaphthalene-7,8-oxide [cytosol] + H2O [cytosol] + NADP+ [cytosol]

15863. (No6) (HMR_7082No6)
   2.17865e-05 prot_P10632 [peroxisome] + pmet_HMR_7082 [cytosol] → 1-nitronaphthalene-7,8-oxide [cytosol] + H2O [cytosol] + NADP+ [cytosol]

15864. (No7) (HMR_7082No7)
   2.17865e-05 prot_P04798 [peroxisome] + pmet_HMR_7082 [cytosol] → 1-nitronaphthalene-7,8-oxide [cytosol] + H2O [cytosol] + NADP+ [cytosol]

15865. (No8) (HMR_7082No8)
   1.17702e-05 prot_P08684 [peroxisome] + pmet_HMR_7082 [cytosol] → 1-nitronaphthalene-7,8-oxide [cytosol] + H2O [cytosol] + NADP+ [cytosol]

15866. (No9) (HMR_7082No9)
   2.17865e-05 prot_P24462 [peroxisome] + pmet_HMR_7082 [cytosol] → 1-nitronaphthalene-7,8-oxide [cytosol] + H2O [cytosol] + NADP+ [cytosol]

15867. (No10) (HMR_7082No10)
   1.17702e-05 prot_P33261 [peroxisome] + pmet_HMR_7082 [cytosol] → 1-nitronaphthalene-7,8-oxide [cytosol] + H2O [cytosol] + NADP+ [cytosol]

15868. (No1) (HMR_7083No1)
   2.02758e-07 prot_P10620 [peroxisome] + pmet_HMR_7083 [cytosol] → 1-nitro-7-hydroxy-8-glutathionyl-7,8-dihydronaphthalene [cytosol]

15869. (No2) (HMR_7083No2)
   0.000479837 prot_Q9H4Y5 [peroxisome] + pmet_HMR_7083 [cytosol] → 1-nitro-7-hydroxy-8-glutathionyl-7,8-dihydronaphthalene [cytosol]

15870. (No3) (HMR_7083No3)
   2.02758e-07 prot_P09211 [peroxisome] + pmet_HMR_7083 [cytosol] → 1-nitro-7-hydroxy-8-glutathionyl-7,8-dihydronaphthalene [cytosol]

15871. (No4) (HMR_7083No4)
   2.02758e-07 prot_Q99735 [peroxisome] + pmet_HMR_7083 [cytosol] → 1-nitro-7-hydroxy-8-glutathionyl-7,8-dihydronaphthalene [cytosol]

15872. (No5) (HMR_7083No5)
   2.02758e-07 prot_P0CG30 [peroxisome] + pmet_HMR_7083 [cytosol] → 1-nitro-7-hydroxy-8-glutathionyl-7,8-dihydronaphthalene [cytosol]

15873. (No6) (HMR_7083No6)
   2.02758e-07 prot_P09488 [peroxisome] + pmet_HMR_7083 [cytosol] → 1-nitro-7-hydroxy-8-glutathionyl-7,8-dihydronaphthalene [cytosol]

15874. (No7) (HMR_7083No7)
   2.02758e-07 prot_P46439 [peroxisome] + pmet_HMR_7083 [cytosol] → 1-nitro-7-hydroxy-8-glutathionyl-7,8-dihydronaphthalene [cytosol]

15875. (No8) (HMR_7083No8)
   2.02758e-07 prot_P21266 [peroxisome] + pmet_HMR_7083 [cytosol] → 1-nitro-7-hydroxy-8-glutathionyl-7,8-dihydronaphthalene [cytosol]

15876. (No9) (HMR_7083No9)
   2.02758e-07 prot_O14880 [peroxisome] + pmet_HMR_7083 [cytosol] → 1-nitro-7-hydroxy-8-glutathionyl-7,8-dihydronaphthalene [cytosol]

15877. (No10) (HMR_7083No10)
   0.000479837 prot_P78417 [peroxisome] + pmet_HMR_7083 [cytosol] → 1-nitro-7-hydroxy-8-glutathionyl-7,8-dihydronaphthalene [cytosol]

15878. (No11) (HMR_7083No11)
   2.02758e-07 prot_Q03013 [peroxisome] + pmet_HMR_7083 [cytosol] → 1-nitro-7-hydroxy-8-glutathionyl-7,8-dihydronaphthalene [cytosol]

15879. (No12) (HMR_7083No12)
   2.02758e-07 prot_O15217 [peroxisome] + pmet_HMR_7083 [cytosol] → 1-nitro-7-hydroxy-8-glutathionyl-7,8-dihydronaphthalene [cytosol]

15880. (No13) (HMR_7083No13)
   2.02758e-07 prot_Q16772 [peroxisome] + pmet_HMR_7083 [cytosol] → 1-nitro-7-hydroxy-8-glutathionyl-7,8-dihydronaphthalene [cytosol]

15881. (No14) (HMR_7083No14)
   2.02758e-07 prot_Q7RTV2 [peroxisome] + pmet_HMR_7083 [cytosol] → 1-nitro-7-hydroxy-8-glutathionyl-7,8-dihydronaphthalene [cytosol]

15882. (No15) (HMR_7083No15)
   2.02758e-07 prot_Q9Y2Q3 [peroxisome] + pmet_HMR_7083 [cytosol] → 1-nitro-7-hydroxy-8-glutathionyl-7,8-dihydronaphthalene [cytosol]

15883. (No16) (HMR_7083No16)
   2.02758e-07 prot_P28161 [peroxisome] + pmet_HMR_7083 [cytosol] → 1-nitro-7-hydroxy-8-glutathionyl-7,8-dihydronaphthalene [cytosol]

15884. (No17) (HMR_7083No17)
   2.02758e-07 prot_P08263 [peroxisome] + pmet_HMR_7083 [cytosol] → 1-nitro-7-hydroxy-8-glutathionyl-7,8-dihydronaphthalene [cytosol]

15885. (No18) (HMR_7083No18)
   2.02758e-07 prot_P09210 [peroxisome] + pmet_HMR_7083 [cytosol] → 1-nitro-7-hydroxy-8-glutathionyl-7,8-dihydronaphthalene [cytosol]

15886. (No1) (HMR_7084No1)
   2.02758e-07 prot_P10620 [peroxisome] + pmet_HMR_7084 [cytosol] → 1-nitro-7-glutathionyl-8-hydroxy-7,8-dihydronaphthalene [cytosol]

15887. (No2) (HMR_7084No2)
   0.000479837 prot_Q9H4Y5 [peroxisome] + pmet_HMR_7084 [cytosol] → 1-nitro-7-glutathionyl-8-hydroxy-7,8-dihydronaphthalene [cytosol]

15888. (No3) (HMR_7084No3)
   2.02758e-07 prot_P09211 [peroxisome] + pmet_HMR_7084 [cytosol] → 1-nitro-7-glutathionyl-8-hydroxy-7,8-dihydronaphthalene [cytosol]

15889. (No4) (HMR_7084No4)
   2.02758e-07 prot_Q99735 [peroxisome] + pmet_HMR_7084 [cytosol] → 1-nitro-7-glutathionyl-8-hydroxy-7,8-dihydronaphthalene [cytosol]

15890. (No5) (HMR_7084No5)
   2.02758e-07 prot_P0CG30 [peroxisome] + pmet_HMR_7084 [cytosol] → 1-nitro-7-glutathionyl-8-hydroxy-7,8-dihydronaphthalene [cytosol]

15891. (No6) (HMR_7084No6)
   2.02758e-07 prot_P09488 [peroxisome] + pmet_HMR_7084 [cytosol] → 1-nitro-7-glutathionyl-8-hydroxy-7,8-dihydronaphthalene [cytosol]

15892. (No7) (HMR_7084No7)
   2.02758e-07 prot_P46439 [peroxisome] + pmet_HMR_7084 [cytosol] → 1-nitro-7-glutathionyl-8-hydroxy-7,8-dihydronaphthalene [cytosol]

15893. (No8) (HMR_7084No8)
   2.02758e-07 prot_P21266 [peroxisome] + pmet_HMR_7084 [cytosol] → 1-nitro-7-glutathionyl-8-hydroxy-7,8-dihydronaphthalene [cytosol]

15894. (No9) (HMR_7084No9)
   2.02758e-07 prot_O14880 [peroxisome] + pmet_HMR_7084 [cytosol] → 1-nitro-7-glutathionyl-8-hydroxy-7,8-dihydronaphthalene [cytosol]

15895. (No10) (HMR_7084No10)
   0.000479837 prot_P78417 [peroxisome] + pmet_HMR_7084 [cytosol] → 1-nitro-7-glutathionyl-8-hydroxy-7,8-dihydronaphthalene [cytosol]

15896. (No11) (HMR_7084No11)
   2.02758e-07 prot_Q03013 [peroxisome] + pmet_HMR_7084 [cytosol] → 1-nitro-7-glutathionyl-8-hydroxy-7,8-dihydronaphthalene [cytosol]

15897. (No12) (HMR_7084No12)
   2.02758e-07 prot_O15217 [peroxisome] + pmet_HMR_7084 [cytosol] → 1-nitro-7-glutathionyl-8-hydroxy-7,8-dihydronaphthalene [cytosol]

15898. (No13) (HMR_7084No13)
   2.02758e-07 prot_Q16772 [peroxisome] + pmet_HMR_7084 [cytosol] → 1-nitro-7-glutathionyl-8-hydroxy-7,8-dihydronaphthalene [cytosol]

15899. (No14) (HMR_7084No14)
   2.02758e-07 prot_Q7RTV2 [peroxisome] + pmet_HMR_7084 [cytosol] → 1-nitro-7-glutathionyl-8-hydroxy-7,8-dihydronaphthalene [cytosol]

15900. (No15) (HMR_7084No15)
   2.02758e-07 prot_Q9Y2Q3 [peroxisome] + pmet_HMR_7084 [cytosol] → 1-nitro-7-glutathionyl-8-hydroxy-7,8-dihydronaphthalene [cytosol]

15901. (No16) (HMR_7084No16)
   2.02758e-07 prot_P28161 [peroxisome] + pmet_HMR_7084 [cytosol] → 1-nitro-7-glutathionyl-8-hydroxy-7,8-dihydronaphthalene [cytosol]

15902. (No17) (HMR_7084No17)
   2.02758e-07 prot_P08263 [peroxisome] + pmet_HMR_7084 [cytosol] → 1-nitro-7-glutathionyl-8-hydroxy-7,8-dihydronaphthalene [cytosol]

15903. (No18) (HMR_7084No18)
   2.02758e-07 prot_P09210 [peroxisome] + pmet_HMR_7084 [cytosol] → 1-nitro-7-glutathionyl-8-hydroxy-7,8-dihydronaphthalene [cytosol]

15904. (No1) (HMR_7088No1)
   2.17865e-05 prot_Q9HB55 [peroxisome] + pmet_HMR_7088 [cytosol] → 2,2-dichloroacetaldehyde [cytosol] + H2O [cytosol] + NADP+ [cytosol]

15905. (No2) (HMR_7088No2)
   2.17865e-05 prot_P20815 [peroxisome] + pmet_HMR_7088 [cytosol] → 2,2-dichloroacetaldehyde [cytosol] + H2O [cytosol] + NADP+ [cytosol]

15906. (No3) (HMR_7088No3)
   2.17865e-05 prot_P33260 [peroxisome] + pmet_HMR_7088 [cytosol] → 2,2-dichloroacetaldehyde [cytosol] + H2O [cytosol] + NADP+ [cytosol]

15907. (No4) (HMR_7088No4)
   2.17865e-05 prot_Q16678 [peroxisome] + pmet_HMR_7088 [cytosol] → 2,2-dichloroacetaldehyde [cytosol] + H2O [cytosol] + NADP+ [cytosol]

15908. (No5) (HMR_7088No5)
   4.77563e-08 prot_P11712 [peroxisome] + pmet_HMR_7088 [cytosol] → 2,2-dichloroacetaldehyde [cytosol] + H2O [cytosol] + NADP+ [cytosol]

15909. (No6) (HMR_7088No6)
   2.17865e-05 prot_P10632 [peroxisome] + pmet_HMR_7088 [cytosol] → 2,2-dichloroacetaldehyde [cytosol] + H2O [cytosol] + NADP+ [cytosol]

15910. (No7) (HMR_7088No7)
   2.17865e-05 prot_P04798 [peroxisome] + pmet_HMR_7088 [cytosol] → 2,2-dichloroacetaldehyde [cytosol] + H2O [cytosol] + NADP+ [cytosol]

15911. (No8) (HMR_7088No8)
   1.17702e-05 prot_P08684 [peroxisome] + pmet_HMR_7088 [cytosol] → 2,2-dichloroacetaldehyde [cytosol] + H2O [cytosol] + NADP+ [cytosol]

15912. (No9) (HMR_7088No9)
   2.17865e-05 prot_P24462 [peroxisome] + pmet_HMR_7088 [cytosol] → 2,2-dichloroacetaldehyde [cytosol] + H2O [cytosol] + NADP+ [cytosol]

15913. (No10) (HMR_7088No10)
   1.17702e-05 prot_P33261 [peroxisome] + pmet_HMR_7088 [cytosol] → 2,2-dichloroacetaldehyde [cytosol] + H2O [cytosol] + NADP+ [cytosol]

15914. (No1) (HMR_7089No1)
   2.02758e-07 prot_P10620 [peroxisome] + pmet_HMR_7089 [cytosol] → S-(2,2-dichloro-1-hydroxy)ethyl glutathione [cytosol]

15915. (No2) (HMR_7089No2)
   0.000479837 prot_Q9H4Y5 [peroxisome] + pmet_HMR_7089 [cytosol] → S-(2,2-dichloro-1-hydroxy)ethyl glutathione [cytosol]

15916. (No3) (HMR_7089No3)
   2.02758e-07 prot_P09211 [peroxisome] + pmet_HMR_7089 [cytosol] → S-(2,2-dichloro-1-hydroxy)ethyl glutathione [cytosol]

15917. (No4) (HMR_7089No4)
   2.02758e-07 prot_Q99735 [peroxisome] + pmet_HMR_7089 [cytosol] → S-(2,2-dichloro-1-hydroxy)ethyl glutathione [cytosol]

15918. (No5) (HMR_7089No5)
   2.02758e-07 prot_P0CG30 [peroxisome] + pmet_HMR_7089 [cytosol] → S-(2,2-dichloro-1-hydroxy)ethyl glutathione [cytosol]

15919. (No6) (HMR_7089No6)
   2.02758e-07 prot_P09488 [peroxisome] + pmet_HMR_7089 [cytosol] → S-(2,2-dichloro-1-hydroxy)ethyl glutathione [cytosol]

15920. (No7) (HMR_7089No7)
   2.02758e-07 prot_P46439 [peroxisome] + pmet_HMR_7089 [cytosol] → S-(2,2-dichloro-1-hydroxy)ethyl glutathione [cytosol]

15921. (No8) (HMR_7089No8)
   2.02758e-07 prot_P21266 [peroxisome] + pmet_HMR_7089 [cytosol] → S-(2,2-dichloro-1-hydroxy)ethyl glutathione [cytosol]

15922. (No9) (HMR_7089No9)
   2.02758e-07 prot_O14880 [peroxisome] + pmet_HMR_7089 [cytosol] → S-(2,2-dichloro-1-hydroxy)ethyl glutathione [cytosol]

15923. (No10) (HMR_7089No10)
   0.000479837 prot_P78417 [peroxisome] + pmet_HMR_7089 [cytosol] → S-(2,2-dichloro-1-hydroxy)ethyl glutathione [cytosol]

15924. (No11) (HMR_7089No11)
   2.02758e-07 prot_Q03013 [peroxisome] + pmet_HMR_7089 [cytosol] → S-(2,2-dichloro-1-hydroxy)ethyl glutathione [cytosol]

15925. (No12) (HMR_7089No12)
   2.02758e-07 prot_O15217 [peroxisome] + pmet_HMR_7089 [cytosol] → S-(2,2-dichloro-1-hydroxy)ethyl glutathione [cytosol]

15926. (No13) (HMR_7089No13)
   2.02758e-07 prot_Q16772 [peroxisome] + pmet_HMR_7089 [cytosol] → S-(2,2-dichloro-1-hydroxy)ethyl glutathione [cytosol]

15927. (No14) (HMR_7089No14)
   2.02758e-07 prot_Q7RTV2 [peroxisome] + pmet_HMR_7089 [cytosol] → S-(2,2-dichloro-1-hydroxy)ethyl glutathione [cytosol]

15928. (No15) (HMR_7089No15)
   2.02758e-07 prot_Q9Y2Q3 [peroxisome] + pmet_HMR_7089 [cytosol] → S-(2,2-dichloro-1-hydroxy)ethyl glutathione [cytosol]

15929. (No16) (HMR_7089No16)
   2.02758e-07 prot_P28161 [peroxisome] + pmet_HMR_7089 [cytosol] → S-(2,2-dichloro-1-hydroxy)ethyl glutathione [cytosol]

15930. (No17) (HMR_7089No17)
   2.02758e-07 prot_P08263 [peroxisome] + pmet_HMR_7089 [cytosol] → S-(2,2-dichloro-1-hydroxy)ethyl glutathione [cytosol]

15931. (No18) (HMR_7089No18)
   2.02758e-07 prot_P09210 [peroxisome] + pmet_HMR_7089 [cytosol] → S-(2,2-dichloro-1-hydroxy)ethyl glutathione [cytosol]

15932. (No1) (HMR_7091No1)
   2.17865e-05 prot_Q9HB55 [peroxisome] + pmet_HMR_7091 [cytosol] → 1,1-dichloroethylene epoxide [cytosol] + H2O [cytosol] + NADP+ [cytosol]

15933. (No2) (HMR_7091No2)
   2.17865e-05 prot_P20815 [peroxisome] + pmet_HMR_7091 [cytosol] → 1,1-dichloroethylene epoxide [cytosol] + H2O [cytosol] + NADP+ [cytosol]

15934. (No3) (HMR_7091No3)
   2.17865e-05 prot_P33260 [peroxisome] + pmet_HMR_7091 [cytosol] → 1,1-dichloroethylene epoxide [cytosol] + H2O [cytosol] + NADP+ [cytosol]

15935. (No4) (HMR_7091No4)
   2.17865e-05 prot_Q16678 [peroxisome] + pmet_HMR_7091 [cytosol] → 1,1-dichloroethylene epoxide [cytosol] + H2O [cytosol] + NADP+ [cytosol]

15936. (No5) (HMR_7091No5)
   4.77563e-08 prot_P11712 [peroxisome] + pmet_HMR_7091 [cytosol] → 1,1-dichloroethylene epoxide [cytosol] + H2O [cytosol] + NADP+ [cytosol]

15937. (No6) (HMR_7091No6)
   2.17865e-05 prot_P10632 [peroxisome] + pmet_HMR_7091 [cytosol] → 1,1-dichloroethylene epoxide [cytosol] + H2O [cytosol] + NADP+ [cytosol]

15938. (No7) (HMR_7091No7)
   2.17865e-05 prot_P04798 [peroxisome] + pmet_HMR_7091 [cytosol] → 1,1-dichloroethylene epoxide [cytosol] + H2O [cytosol] + NADP+ [cytosol]

15939. (No8) (HMR_7091No8)
   1.17702e-05 prot_P08684 [peroxisome] + pmet_HMR_7091 [cytosol] → 1,1-dichloroethylene epoxide [cytosol] + H2O [cytosol] + NADP+ [cytosol]

15940. (No9) (HMR_7091No9)
   2.17865e-05 prot_P24462 [peroxisome] + pmet_HMR_7091 [cytosol] → 1,1-dichloroethylene epoxide [cytosol] + H2O [cytosol] + NADP+ [cytosol]

15941. (No10) (HMR_7091No10)
   1.17702e-05 prot_P33261 [peroxisome] + pmet_HMR_7091 [cytosol] → 1,1-dichloroethylene epoxide [cytosol] + H2O [cytosol] + NADP+ [cytosol]

15942. (No1) (HMR_7092No1)
   2.02758e-07 prot_P10620 [peroxisome] + pmet_HMR_7092 [cytosol] → 2-(S-glutathionyl)acetyl chloride [cytosol] + hydrochloride [cytosol]

15943. (No2) (HMR_7092No2)
   0.000479837 prot_Q9H4Y5 [peroxisome] + pmet_HMR_7092 [cytosol] → 2-(S-glutathionyl)acetyl chloride [cytosol] + hydrochloride [cytosol]

15944. (No3) (HMR_7092No3)
   2.02758e-07 prot_P09211 [peroxisome] + pmet_HMR_7092 [cytosol] → 2-(S-glutathionyl)acetyl chloride [cytosol] + hydrochloride [cytosol]

15945. (No4) (HMR_7092No4)
   2.02758e-07 prot_Q99735 [peroxisome] + pmet_HMR_7092 [cytosol] → 2-(S-glutathionyl)acetyl chloride [cytosol] + hydrochloride [cytosol]

15946. (No5) (HMR_7092No5)
   2.02758e-07 prot_P0CG30 [peroxisome] + pmet_HMR_7092 [cytosol] → 2-(S-glutathionyl)acetyl chloride [cytosol] + hydrochloride [cytosol]

15947. (No6) (HMR_7092No6)
   2.02758e-07 prot_P09488 [peroxisome] + pmet_HMR_7092 [cytosol] → 2-(S-glutathionyl)acetyl chloride [cytosol] + hydrochloride [cytosol]

15948. (No7) (HMR_7092No7)
   2.02758e-07 prot_P46439 [peroxisome] + pmet_HMR_7092 [cytosol] → 2-(S-glutathionyl)acetyl chloride [cytosol] + hydrochloride [cytosol]

15949. (No8) (HMR_7092No8)
   2.02758e-07 prot_P21266 [peroxisome] + pmet_HMR_7092 [cytosol] → 2-(S-glutathionyl)acetyl chloride [cytosol] + hydrochloride [cytosol]

15950. (No9) (HMR_7092No9)
   2.02758e-07 prot_O14880 [peroxisome] + pmet_HMR_7092 [cytosol] → 2-(S-glutathionyl)acetyl chloride [cytosol] + hydrochloride [cytosol]

15951. (No10) (HMR_7092No10)
   0.000479837 prot_P78417 [peroxisome] + pmet_HMR_7092 [cytosol] → 2-(S-glutathionyl)acetyl chloride [cytosol] + hydrochloride [cytosol]

15952. (No11) (HMR_7092No11)
   2.02758e-07 prot_Q03013 [peroxisome] + pmet_HMR_7092 [cytosol] → 2-(S-glutathionyl)acetyl chloride [cytosol] + hydrochloride [cytosol]

15953. (No12) (HMR_7092No12)
   2.02758e-07 prot_O15217 [peroxisome] + pmet_HMR_7092 [cytosol] → 2-(S-glutathionyl)acetyl chloride [cytosol] + hydrochloride [cytosol]

15954. (No13) (HMR_7092No13)
   2.02758e-07 prot_Q16772 [peroxisome] + pmet_HMR_7092 [cytosol] → 2-(S-glutathionyl)acetyl chloride [cytosol] + hydrochloride [cytosol]

15955. (No14) (HMR_7092No14)
   2.02758e-07 prot_Q7RTV2 [peroxisome] + pmet_HMR_7092 [cytosol] → 2-(S-glutathionyl)acetyl chloride [cytosol] + hydrochloride [cytosol]

15956. (No15) (HMR_7092No15)
   2.02758e-07 prot_Q9Y2Q3 [peroxisome] + pmet_HMR_7092 [cytosol] → 2-(S-glutathionyl)acetyl chloride [cytosol] + hydrochloride [cytosol]

15957. (No16) (HMR_7092No16)
   2.02758e-07 prot_P28161 [peroxisome] + pmet_HMR_7092 [cytosol] → 2-(S-glutathionyl)acetyl chloride [cytosol] + hydrochloride [cytosol]

15958. (No17) (HMR_7092No17)
   2.02758e-07 prot_P08263 [peroxisome] + pmet_HMR_7092 [cytosol] → 2-(S-glutathionyl)acetyl chloride [cytosol] + hydrochloride [cytosol]

15959. (No18) (HMR_7092No18)
   2.02758e-07 prot_P09210 [peroxisome] + pmet_HMR_7092 [cytosol] → 2-(S-glutathionyl)acetyl chloride [cytosol] + hydrochloride [cytosol]

15960. (No1) (HMR_7093No1)
   2.02758e-07 prot_P10620 [peroxisome] + pmet_HMR_7093 [cytosol] → 2-(S-glutathionyl)acetyl glutathione [cytosol] + hydrochloride [cytosol]

15961. (No2) (HMR_7093No2)
   0.000479837 prot_Q9H4Y5 [peroxisome] + pmet_HMR_7093 [cytosol] → 2-(S-glutathionyl)acetyl glutathione [cytosol] + hydrochloride [cytosol]

15962. (No3) (HMR_7093No3)
   2.02758e-07 prot_P09211 [peroxisome] + pmet_HMR_7093 [cytosol] → 2-(S-glutathionyl)acetyl glutathione [cytosol] + hydrochloride [cytosol]

15963. (No4) (HMR_7093No4)
   2.02758e-07 prot_Q99735 [peroxisome] + pmet_HMR_7093 [cytosol] → 2-(S-glutathionyl)acetyl glutathione [cytosol] + hydrochloride [cytosol]

15964. (No5) (HMR_7093No5)
   2.02758e-07 prot_P0CG30 [peroxisome] + pmet_HMR_7093 [cytosol] → 2-(S-glutathionyl)acetyl glutathione [cytosol] + hydrochloride [cytosol]

15965. (No6) (HMR_7093No6)
   2.02758e-07 prot_P09488 [peroxisome] + pmet_HMR_7093 [cytosol] → 2-(S-glutathionyl)acetyl glutathione [cytosol] + hydrochloride [cytosol]

15966. (No7) (HMR_7093No7)
   2.02758e-07 prot_P46439 [peroxisome] + pmet_HMR_7093 [cytosol] → 2-(S-glutathionyl)acetyl glutathione [cytosol] + hydrochloride [cytosol]

15967. (No8) (HMR_7093No8)
   2.02758e-07 prot_P21266 [peroxisome] + pmet_HMR_7093 [cytosol] → 2-(S-glutathionyl)acetyl glutathione [cytosol] + hydrochloride [cytosol]

15968. (No9) (HMR_7093No9)
   2.02758e-07 prot_O14880 [peroxisome] + pmet_HMR_7093 [cytosol] → 2-(S-glutathionyl)acetyl glutathione [cytosol] + hydrochloride [cytosol]

15969. (No10) (HMR_7093No10)
   0.000479837 prot_P78417 [peroxisome] + pmet_HMR_7093 [cytosol] → 2-(S-glutathionyl)acetyl glutathione [cytosol] + hydrochloride [cytosol]

15970. (No11) (HMR_7093No11)
   2.02758e-07 prot_Q03013 [peroxisome] + pmet_HMR_7093 [cytosol] → 2-(S-glutathionyl)acetyl glutathione [cytosol] + hydrochloride [cytosol]

15971. (No12) (HMR_7093No12)
   2.02758e-07 prot_O15217 [peroxisome] + pmet_HMR_7093 [cytosol] → 2-(S-glutathionyl)acetyl glutathione [cytosol] + hydrochloride [cytosol]

15972. (No13) (HMR_7093No13)
   2.02758e-07 prot_Q16772 [peroxisome] + pmet_HMR_7093 [cytosol] → 2-(S-glutathionyl)acetyl glutathione [cytosol] + hydrochloride [cytosol]

15973. (No14) (HMR_7093No14)
   2.02758e-07 prot_Q7RTV2 [peroxisome] + pmet_HMR_7093 [cytosol] → 2-(S-glutathionyl)acetyl glutathione [cytosol] + hydrochloride [cytosol]

15974. (No15) (HMR_7093No15)
   2.02758e-07 prot_Q9Y2Q3 [peroxisome] + pmet_HMR_7093 [cytosol] → 2-(S-glutathionyl)acetyl glutathione [cytosol] + hydrochloride [cytosol]

15975. (No16) (HMR_7093No16)
   2.02758e-07 prot_P28161 [peroxisome] + pmet_HMR_7093 [cytosol] → 2-(S-glutathionyl)acetyl glutathione [cytosol] + hydrochloride [cytosol]

15976. (No17) (HMR_7093No17)
   2.02758e-07 prot_P08263 [peroxisome] + pmet_HMR_7093 [cytosol] → 2-(S-glutathionyl)acetyl glutathione [cytosol] + hydrochloride [cytosol]

15977. (No18) (HMR_7093No18)
   2.02758e-07 prot_P09210 [peroxisome] + pmet_HMR_7093 [cytosol] → 2-(S-glutathionyl)acetyl glutathione [cytosol] + hydrochloride [cytosol]

15978. (No1) (HMR_7096No1)
   2.17865e-05 prot_Q9HB55 [peroxisome] + pmet_HMR_7096 [cytosol] → chloroacetyl chloride [cytosol] + H2O [cytosol] + NADP+ [cytosol]

15979. (No2) (HMR_7096No2)
   2.17865e-05 prot_P20815 [peroxisome] + pmet_HMR_7096 [cytosol] → chloroacetyl chloride [cytosol] + H2O [cytosol] + NADP+ [cytosol]

15980. (No3) (HMR_7096No3)
   2.17865e-05 prot_P33260 [peroxisome] + pmet_HMR_7096 [cytosol] → chloroacetyl chloride [cytosol] + H2O [cytosol] + NADP+ [cytosol]

15981. (No4) (HMR_7096No4)
   2.17865e-05 prot_Q16678 [peroxisome] + pmet_HMR_7096 [cytosol] → chloroacetyl chloride [cytosol] + H2O [cytosol] + NADP+ [cytosol]

15982. (No5) (HMR_7096No5)
   4.77563e-08 prot_P11712 [peroxisome] + pmet_HMR_7096 [cytosol] → chloroacetyl chloride [cytosol] + H2O [cytosol] + NADP+ [cytosol]

15983. (No6) (HMR_7096No6)
   2.17865e-05 prot_P10632 [peroxisome] + pmet_HMR_7096 [cytosol] → chloroacetyl chloride [cytosol] + H2O [cytosol] + NADP+ [cytosol]

15984. (No7) (HMR_7096No7)
   2.17865e-05 prot_P04798 [peroxisome] + pmet_HMR_7096 [cytosol] → chloroacetyl chloride [cytosol] + H2O [cytosol] + NADP+ [cytosol]

15985. (No8) (HMR_7096No8)
   1.17702e-05 prot_P08684 [peroxisome] + pmet_HMR_7096 [cytosol] → chloroacetyl chloride [cytosol] + H2O [cytosol] + NADP+ [cytosol]

15986. (No9) (HMR_7096No9)
   2.17865e-05 prot_P24462 [peroxisome] + pmet_HMR_7096 [cytosol] → chloroacetyl chloride [cytosol] + H2O [cytosol] + NADP+ [cytosol]

15987. (No10) (HMR_7096No10)
   1.17702e-05 prot_P33261 [peroxisome] + pmet_HMR_7096 [cytosol] → chloroacetyl chloride [cytosol] + H2O [cytosol] + NADP+ [cytosol]

15988. (No1) (HMR_7097No1)
   2.02758e-07 prot_P10620 [peroxisome] + pmet_HMR_7097 [cytosol] → hydrochloride [cytosol] + S-(2-chloroacetyl)glutathione [cytosol]

15989. (No2) (HMR_7097No2)
   0.000479837 prot_Q9H4Y5 [peroxisome] + pmet_HMR_7097 [cytosol] → hydrochloride [cytosol] + S-(2-chloroacetyl)glutathione [cytosol]

15990. (No3) (HMR_7097No3)
   2.02758e-07 prot_P09211 [peroxisome] + pmet_HMR_7097 [cytosol] → hydrochloride [cytosol] + S-(2-chloroacetyl)glutathione [cytosol]

15991. (No4) (HMR_7097No4)
   2.02758e-07 prot_Q99735 [peroxisome] + pmet_HMR_7097 [cytosol] → hydrochloride [cytosol] + S-(2-chloroacetyl)glutathione [cytosol]

15992. (No5) (HMR_7097No5)
   2.02758e-07 prot_P0CG30 [peroxisome] + pmet_HMR_7097 [cytosol] → hydrochloride [cytosol] + S-(2-chloroacetyl)glutathione [cytosol]

15993. (No6) (HMR_7097No6)
   2.02758e-07 prot_P09488 [peroxisome] + pmet_HMR_7097 [cytosol] → hydrochloride [cytosol] + S-(2-chloroacetyl)glutathione [cytosol]

15994. (No7) (HMR_7097No7)
   2.02758e-07 prot_P46439 [peroxisome] + pmet_HMR_7097 [cytosol] → hydrochloride [cytosol] + S-(2-chloroacetyl)glutathione [cytosol]

15995. (No8) (HMR_7097No8)
   2.02758e-07 prot_P21266 [peroxisome] + pmet_HMR_7097 [cytosol] → hydrochloride [cytosol] + S-(2-chloroacetyl)glutathione [cytosol]

15996. (No9) (HMR_7097No9)
   2.02758e-07 prot_O14880 [peroxisome] + pmet_HMR_7097 [cytosol] → hydrochloride [cytosol] + S-(2-chloroacetyl)glutathione [cytosol]

15997. (No10) (HMR_7097No10)
   0.000479837 prot_P78417 [peroxisome] + pmet_HMR_7097 [cytosol] → hydrochloride [cytosol] + S-(2-chloroacetyl)glutathione [cytosol]

15998. (No11) (HMR_7097No11)
   2.02758e-07 prot_Q03013 [peroxisome] + pmet_HMR_7097 [cytosol] → hydrochloride [cytosol] + S-(2-chloroacetyl)glutathione [cytosol]

15999. (No12) (HMR_7097No12)
   2.02758e-07 prot_O15217 [peroxisome] + pmet_HMR_7097 [cytosol] → hydrochloride [cytosol] + S-(2-chloroacetyl)glutathione [cytosol]

16000. (No13) (HMR_7097No13)
   2.02758e-07 prot_Q16772 [peroxisome] + pmet_HMR_7097 [cytosol] → hydrochloride [cytosol] + S-(2-chloroacetyl)glutathione [cytosol]

16001. (No14) (HMR_7097No14)
   2.02758e-07 prot_Q7RTV2 [peroxisome] + pmet_HMR_7097 [cytosol] → hydrochloride [cytosol] + S-(2-chloroacetyl)glutathione [cytosol]

16002. (No15) (HMR_7097No15)
   2.02758e-07 prot_Q9Y2Q3 [peroxisome] + pmet_HMR_7097 [cytosol] → hydrochloride [cytosol] + S-(2-chloroacetyl)glutathione [cytosol]

16003. (No16) (HMR_7097No16)
   2.02758e-07 prot_P28161 [peroxisome] + pmet_HMR_7097 [cytosol] → hydrochloride [cytosol] + S-(2-chloroacetyl)glutathione [cytosol]

16004. (No17) (HMR_7097No17)
   2.02758e-07 prot_P08263 [peroxisome] + pmet_HMR_7097 [cytosol] → hydrochloride [cytosol] + S-(2-chloroacetyl)glutathione [cytosol]

16005. (No18) (HMR_7097No18)
   2.02758e-07 prot_P09210 [peroxisome] + pmet_HMR_7097 [cytosol] → hydrochloride [cytosol] + S-(2-chloroacetyl)glutathione [cytosol]

16006. (No1) (HMR_7100No1)
   2.02758e-07 prot_P10620 [peroxisome] + pmet_HMR_7100 [cytosol] → hydrobromic acid [cytosol] + S-(formylmethyl)glutathione [cytosol]

16007. (No2) (HMR_7100No2)
   0.000479837 prot_Q9H4Y5 [peroxisome] + pmet_HMR_7100 [cytosol] → hydrobromic acid [cytosol] + S-(formylmethyl)glutathione [cytosol]

16008. (No3) (HMR_7100No3)
   2.02758e-07 prot_P09211 [peroxisome] + pmet_HMR_7100 [cytosol] → hydrobromic acid [cytosol] + S-(formylmethyl)glutathione [cytosol]

16009. (No4) (HMR_7100No4)
   2.02758e-07 prot_Q99735 [peroxisome] + pmet_HMR_7100 [cytosol] → hydrobromic acid [cytosol] + S-(formylmethyl)glutathione [cytosol]

16010. (No5) (HMR_7100No5)
   2.02758e-07 prot_P0CG30 [peroxisome] + pmet_HMR_7100 [cytosol] → hydrobromic acid [cytosol] + S-(formylmethyl)glutathione [cytosol]

16011. (No6) (HMR_7100No6)
   2.02758e-07 prot_P09488 [peroxisome] + pmet_HMR_7100 [cytosol] → hydrobromic acid [cytosol] + S-(formylmethyl)glutathione [cytosol]

16012. (No7) (HMR_7100No7)
   2.02758e-07 prot_P46439 [peroxisome] + pmet_HMR_7100 [cytosol] → hydrobromic acid [cytosol] + S-(formylmethyl)glutathione [cytosol]

16013. (No8) (HMR_7100No8)
   2.02758e-07 prot_P21266 [peroxisome] + pmet_HMR_7100 [cytosol] → hydrobromic acid [cytosol] + S-(formylmethyl)glutathione [cytosol]

16014. (No9) (HMR_7100No9)
   2.02758e-07 prot_O14880 [peroxisome] + pmet_HMR_7100 [cytosol] → hydrobromic acid [cytosol] + S-(formylmethyl)glutathione [cytosol]

16015. (No10) (HMR_7100No10)
   0.000479837 prot_P78417 [peroxisome] + pmet_HMR_7100 [cytosol] → hydrobromic acid [cytosol] + S-(formylmethyl)glutathione [cytosol]

16016. (No11) (HMR_7100No11)
   2.02758e-07 prot_Q03013 [peroxisome] + pmet_HMR_7100 [cytosol] → hydrobromic acid [cytosol] + S-(formylmethyl)glutathione [cytosol]

16017. (No12) (HMR_7100No12)
   2.02758e-07 prot_O15217 [peroxisome] + pmet_HMR_7100 [cytosol] → hydrobromic acid [cytosol] + S-(formylmethyl)glutathione [cytosol]

16018. (No13) (HMR_7100No13)
   2.02758e-07 prot_Q16772 [peroxisome] + pmet_HMR_7100 [cytosol] → hydrobromic acid [cytosol] + S-(formylmethyl)glutathione [cytosol]

16019. (No14) (HMR_7100No14)
   2.02758e-07 prot_Q7RTV2 [peroxisome] + pmet_HMR_7100 [cytosol] → hydrobromic acid [cytosol] + S-(formylmethyl)glutathione [cytosol]

16020. (No15) (HMR_7100No15)
   2.02758e-07 prot_Q9Y2Q3 [peroxisome] + pmet_HMR_7100 [cytosol] → hydrobromic acid [cytosol] + S-(formylmethyl)glutathione [cytosol]

16021. (No16) (HMR_7100No16)
   2.02758e-07 prot_P28161 [peroxisome] + pmet_HMR_7100 [cytosol] → hydrobromic acid [cytosol] + S-(formylmethyl)glutathione [cytosol]

16022. (No17) (HMR_7100No17)
   2.02758e-07 prot_P08263 [peroxisome] + pmet_HMR_7100 [cytosol] → hydrobromic acid [cytosol] + S-(formylmethyl)glutathione [cytosol]

16023. (No18) (HMR_7100No18)
   2.02758e-07 prot_P09210 [peroxisome] + pmet_HMR_7100 [cytosol] → hydrobromic acid [cytosol] + S-(formylmethyl)glutathione [cytosol]

16024. (No1) (HMR_7688No1)
   0.00213675 prot_P50225 [peroxisome] + pmet_HMR_7688 [cytosol] → 4-nitrophenyl-sulfate [cytosol] + PAP [cytosol]

16025. (No2) (HMR_7688No2)
   0.00213675 prot_P50226 [peroxisome] + pmet_HMR_7688 [cytosol] → 4-nitrophenyl-sulfate [cytosol] + PAP [cytosol]

16026. (No3) (HMR_7688No3)
   0.00213675 prot_P0DMN0 [peroxisome] + pmet_HMR_7688 [cytosol] → 4-nitrophenyl-sulfate [cytosol] + PAP [cytosol]

16027. (No4) (HMR_7688No4)
   0.00213675 prot_P0DMM9 [peroxisome] + pmet_HMR_7688 [cytosol] → 4-nitrophenyl-sulfate [cytosol] + PAP [cytosol]

16028. (No1) (HMR_8032No1)
   4.77563e-08 prot_P11712 [peroxisome] + pmet_HMR_8032 [cytosol] → 4-hydroxy-debrisoquine [cytosol] + H2O [cytosol] + NADP+ [cytosol]

16029. (No2) (HMR_8032No2)
   1.17702e-05 prot_P33261 [peroxisome] + pmet_HMR_8032 [cytosol] → 4-hydroxy-debrisoquine [cytosol] + H2O [cytosol] + NADP+ [cytosol]

16030. (No1) (HMR_8034No1)
   H+ [cytosol] + NADPH [cytosol] + O2 [cytosol] + PNP [cytosol] + 1.17702e-05 prot_P05181 [peroxisome] → 4-nitrocatechol [cytosol] + H2O [cytosol] + NADP+ [cytosol]

16031. (No1) (HMR_8036No1)
   0.000396825 prot_Q5TCH4 [peroxisome] + pmet_HMR_8036 [cytosol] → 12-hydroxydodecanoic acid [cytosol] + H2O [cytosol] + NADP+ [cytosol]

16032. (No2) (HMR_8036No2)
   0.000396825 prot_Q02928 [peroxisome] + pmet_HMR_8036 [cytosol] → 12-hydroxydodecanoic acid [cytosol] + H2O [cytosol] + NADP+ [cytosol]

16033. (No1) (HMR_8037No1)
   0.000334672 prot_Q5TCH4 [peroxisome] + pmet_HMR_8037 [cytosol] → 14-hydroxytetradecanoic acid [cytosol] + H2O [cytosol] + NADP+ [cytosol]

16034. (No2) (HMR_8037No2)
   0.000334672 prot_Q02928 [peroxisome] + pmet_HMR_8037 [cytosol] → 14-hydroxytetradecanoic acid [cytosol] + H2O [cytosol] + NADP+ [cytosol]

16035. (No1) (HMR_8038No1)
   0.000334672 prot_Q5TCH4 [peroxisome] + pmet_HMR_8038 [cytosol] → 16-hydroxyhexadecanoic acid [cytosol] + H2O [cytosol] + NADP+ [cytosol]

16036. (No2) (HMR_8038No2)
   0.000334672 prot_Q02928 [peroxisome] + pmet_HMR_8038 [cytosol] → 16-hydroxyhexadecanoic acid [cytosol] + H2O [cytosol] + NADP+ [cytosol]

16037. (No1) (HMR_8040No1)
   2.17865e-05 prot_Q16696 [peroxisome] + pmet_HMR_8040 [cytosol] → H2O [cytosol] + NADP+ [cytosol] + umbelliferone [cytosol]

16038. (No2) (HMR_8040No2)
   2.17865e-05 prot_P20853 [peroxisome] + pmet_HMR_8040 [cytosol] → H2O [cytosol] + NADP+ [cytosol] + umbelliferone [cytosol]

16039. (No1) (HMR_8043No1)
   antipyrine [cytosol] + H+ [cytosol] + NADPH [cytosol] + 0.5 O2 [cytosol] + 2.17865e-05 prot_P33260 [peroxisome] → edaravone [cytosol] + methanol [cytosol] + NADP+ [cytosol]

16040. (No1) (HMR_8046No1)
   H+ [cytosol] + NADPH [cytosol] + O2 [cytosol] + omeprazole [cytosol] + 1.17702e-05 prot_P33261 [peroxisome] → 5-hydroxy-omeprazole [cytosol] + H2O [cytosol] + NADP+ [cytosol]

16041. (No1) (HMR_8049No1)
   H+ [cytosol] + NADPH [cytosol] + O2 [cytosol] + paclitaxel [cytosol] + 2.17865e-05 prot_P10632 [peroxisome] → 6-hydroxypaclitaxel [cytosol] + H2O [cytosol] + NADP+ [cytosol]

16042. (No1) (HMR_8052No1)
   H+ [cytosol] + NADPH [cytosol] + O2 [cytosol] + tolbutamide [cytosol] + 4.77563e-08 prot_P11712 [peroxisome] → 4-hydroxy-tolbutamide [cytosol] + H2O [cytosol] + NADP+ [cytosol]

16043. (No1) (HMR_8055No1)
   H+ [cytosol] + NADPH [cytosol] + nifedipine [cytosol] + O2 [cytosol] + 1.17702e-05 prot_P08684 [peroxisome] → H2O [cytosol] + hydroxy-nifedipine [cytosol] + NADP+ [cytosol]

16044. (No1) (HMR_8059No1)
   ebastine [endoplasmic reticulum] + H+ [endoplasmic reticulum] + NADPH [endoplasmic reticulum] + O2 [endoplasmic reticulum] + 2.17865e-05 prot_Q9HCS2 [peroxisome] → H2O [endoplasmic reticulum] + hydroxylated-ebastine [endoplasmic reticulum] + NADP+ [endoplasmic reticulum]

16045. (No1) (HMR_8596No1)
   4.77563e-08 prot_P11712 [peroxisome] + pmet_HMR_8596 [cytosol] → (-)-trans-carveol [cytosol] + H2O [cytosol] + NADP+ [cytosol]

16046. (No2) (HMR_8596No2)
   1.17702e-05 prot_P33261 [peroxisome] + pmet_HMR_8596 [cytosol] → (-)-trans-carveol [cytosol] + H2O [cytosol] + NADP+ [cytosol]

16047. (No1) (HMR_8598No1)
   4.77563e-08 prot_P11712 [peroxisome] + pmet_HMR_8598 [cytosol] → H2O [cytosol] + NADP+ [cytosol] + perillyl alcohol [cytosol]

16048. (No2) (HMR_8598No2)
   1.17702e-05 prot_P33261 [peroxisome] + pmet_HMR_8598 [cytosol] → H2O [cytosol] + NADP+ [cytosol] + perillyl alcohol [cytosol]

16049. (No1) (HMR_8601No1)
   4.77563e-08 prot_P11712 [peroxisome] + pmet_HMR_8601 [cytosol] → alpha-pinene-oxide [cytosol] + H2O [cytosol] + NADP+ [cytosol]

16050. (No2) (HMR_8601No2)
   1.17702e-05 prot_P33261 [peroxisome] + pmet_HMR_8601 [cytosol] → alpha-pinene-oxide [cytosol] + H2O [cytosol] + NADP+ [cytosol]

16051. (No1) (HMR_6535No1)
   7.03235e-07 prot_P30041 [peroxisome] + pmet_HMR_6535 [cytosol] → chloride [cytosol] + H2O2 [cytosol]

16052. (No2) (HMR_6535No2)
   2.04248e-05 prot_P11678 [peroxisome] + pmet_HMR_6535 [cytosol] → chloride [cytosol] + H2O2 [cytosol]

16053. (No3) (HMR_6535No3)
   2.04248e-05 prot_Q92626 [peroxisome] + pmet_HMR_6535 [cytosol] → chloride [cytosol] + H2O2 [cytosol]

16054. (No4) (HMR_6535No4)
   2.04248e-05 prot_A1KZ92 [peroxisome] + pmet_HMR_6535 [cytosol] → chloride [cytosol] + H2O2 [cytosol]

16055. (No5) (HMR_6535No5)
   2.04248e-05 prot_P22079 [peroxisome] + pmet_HMR_6535 [cytosol] → chloride [cytosol] + H2O2 [cytosol]

16056. (No1) (HMR_6536No1)
   7.03235e-07 prot_P30041 [peroxisome] + pmet_HMR_6536 [cytosol] → H2O [cytosol] + nitryl-chloride [cytosol]

16057. (No2) (HMR_6536No2)
   2.04248e-05 prot_P11678 [peroxisome] + pmet_HMR_6536 [cytosol] → H2O [cytosol] + nitryl-chloride [cytosol]

16058. (No3) (HMR_6536No3)
   2.04248e-05 prot_Q92626 [peroxisome] + pmet_HMR_6536 [cytosol] → H2O [cytosol] + nitryl-chloride [cytosol]

16059. (No4) (HMR_6536No4)
   2.04248e-05 prot_A1KZ92 [peroxisome] + pmet_HMR_6536 [cytosol] → H2O [cytosol] + nitryl-chloride [cytosol]

16060. (No5) (HMR_6536No5)
   2.04248e-05 prot_P22079 [peroxisome] + pmet_HMR_6536 [cytosol] → H2O [cytosol] + nitryl-chloride [cytosol]

16061. (No1) (HMR_9569No1)
   5.24109e-06 prot_P43353 [peroxisome] + pmet_HMR_9569 [extracellular] → Pi [extracellular] + PNP [extracellular]

16062. (No2) (HMR_9569No2)
   9.61169e-07 prot_P15309 [peroxisome] + pmet_HMR_9569 [extracellular] → Pi [extracellular] + PNP [extracellular]

16063. (No3) (HMR_9569No3)
   1.15741e-06 prot_P13686 [peroxisome] + pmet_HMR_9569 [extracellular] → Pi [extracellular] + PNP [extracellular]

16064. (No4) (HMR_9569No4)
   1.15741e-06 prot_P11117 [peroxisome] + pmet_HMR_9569 [extracellular] → Pi [extracellular] + PNP [extracellular]

16065. (No5) (HMR_9569No5)
   1.15741e-06 prot_P24666 [peroxisome] + pmet_HMR_9569 [extracellular] → Pi [extracellular] + PNP [extracellular]

16066. (No6) (HMR_9569No6)
   2.86074e-07 prot_Q8TE99 [peroxisome] + pmet_HMR_9569 [extracellular] → Pi [extracellular] + PNP [extracellular]

16067. (No7) (HMR_9569No7)
   2.86074e-07 prot_P05186 [peroxisome] + pmet_HMR_9569 [extracellular] → Pi [extracellular] + PNP [extracellular]

16068. (No8) (HMR_9569No8)
   1.15741e-06 prot_Q9NPH0 [peroxisome] + pmet_HMR_9569 [extracellular] → Pi [extracellular] + PNP [extracellular]

16069. (No9) (HMR_9569No9)
   2.86074e-07 prot_P05187 [peroxisome] + pmet_HMR_9569 [extracellular] → Pi [extracellular] + PNP [extracellular]

16070. (No10) (HMR_9569No10)
   2.86074e-07 prot_P10696 [peroxisome] + pmet_HMR_9569 [extracellular] → Pi [extracellular] + PNP [extracellular]

16071. (No11) (HMR_9569No11)
   2.86074e-07 prot_P09923 [peroxisome] + pmet_HMR_9569 [extracellular] → Pi [extracellular] + PNP [extracellular]

16072. (No12) (HMR_9569No12)
   5.24109e-06 prot_P47895 [peroxisome] + pmet_HMR_9569 [extracellular] → Pi [extracellular] + PNP [extracellular]

16073. (No1) (HMR_3955No1)
   6.61376e-11 prot_O43570 [peroxisome] + pmet_HMR_3955 [cytosol] → H+ [cytosol] + HCO3- [cytosol]

16074. (No2) (HMR_3955No2)
   6.61376e-11 prot_P00918 [peroxisome] + pmet_HMR_3955 [cytosol] → H+ [cytosol] + HCO3- [cytosol]

16075. (No3) (HMR_3955No3)
   6.61376e-11 prot_Q16790 [peroxisome] + pmet_HMR_3955 [cytosol] → H+ [cytosol] + HCO3- [cytosol]

16076. (No4) (HMR_3955No4)
   6.61376e-11 prot_Q9ULX7 [peroxisome] + pmet_HMR_3955 [cytosol] → H+ [cytosol] + HCO3- [cytosol]